Sulfur relay system - Arthrobacter sp. 7749
KEGG pathway artq04122
Organism: Arthrobacter sp. 7749 (Prokaryotes > Bacteria > Actinomycetota > Arthrobacter)
Derived from the reference map by orthology, which does not show that the pathway is active here.
Class: Genetic Information Processing > Folding, sorting and degradation

Interactions and regulation (reference wiring, genes placed by orthology)
Key: -> activation, -| inhibition, => induced expression, =| repressed expression, --- binding, -+- dissociation, ..> indirect effect, -/- lost interaction, ... state change.
CGQ24_07615 [iscS]/CGQ24_12210 [iscS] -> CGQ24_08470 [TST]/CGQ24_12205 [TST]/CGQ24_12640 [TST]
CGQ24_00925 [moaD]/CGQ24_13780 [moaD] --- CGQ24_00625 [moeZR]/CGQ24_12910 [moeZR]
CGQ24_00925 [moaD]/CGQ24_13780 [moaD] -> CGQ24_13750 [MOCS2B]
CGQ24_07615 [iscS]/CGQ24_12210 [iscS] -> CGQ24_00625 [moeZR]/CGQ24_12910 [moeZR]

Genes
CGQ24_07615: cysteine desulfurase NifS [K04487; EC 2.8.1.7]
CGQ24_12210: cysteine desulfurase [K04487; EC 2.8.1.7]
CGQ24_08470: sulfurtransferase [K01011; EC 2.8.1.1, 2.8.1.2]
CGQ24_12205: sulfurtransferase [K01011; EC 2.8.1.1, 2.8.1.2]
CGQ24_12640: sulfurtransferase [K01011; EC 2.8.1.1, 2.8.1.2]
CGQ24_07620: tRNA 2-thiouridine(34) synthase MnmA [K00566; EC 2.8.1.13]
CGQ24_13750: molybdenum cofactor biosynthesis protein MoaE [K03635; EC 2.8.1.12]
CGQ24_13775: GTP 3',8-cyclase MoaA [K03639; EC 4.1.99.22]
CGQ24_00925: molybdopterin synthase sulfur carrier subunit [K03636]
CGQ24_13780: molybdopterin synthase sulfur carrier subunit [K03636]
CGQ24_00625: adenylyltransferase/sulfurtransferase MoeZ [K21147; EC 2.7.7.80, 2.7.7.-, 2.8.1.11, 2.8.1.-]
CGQ24_12910: adenylyltransferase/sulfurtransferase MoeZ [K21147; EC 2.7.7.80, 2.7.7.-, 2.8.1.11, 2.8.1.-]
moaC (CGQ24_13760): (GenBank) cyclic pyranopterin monophosphate synthase MoaC [K03637; EC 4.6.1.17]
thiS (CGQ24_00610): (GenBank) thiamine biosynthesis protein ThiS [K03154]
